Riboflavin metabolism in an organism or community that the file does not name
Subsystem of SRR9220652.asm1 (Gibbons-Lab/2021_microbiome_course_data), a genome-scale metabolic model of an organism or community that the file does not name. It holds 3 reactions and 4 genes.
The model file names no subsystems; reactions are grouped by the subsystem or pathway that their identifiers have in BiGG, VMH, KEGG or MetaCyc, so a group may be only a fragment of its pathway.

1. Acid phosphatase (FMN), EC 3.1.3.102, 3.1.3.2
   FMN C17H19N4O9P + H2O → Phosphate + Riboflavin C17H20N4O6  (cytosol)
   Genes: k141_110_51 or k141_176_78 or k141_59_9
   Rhea 35587, 35588; KEGG R00548; MetaNetX MNXR95393

2. GTP cyclohydrolase II
   GTP + 3 H2O → 2 5 Diamino 6 hydroxy 4 5 phosphoribosylamino pyrimidine + Formate + 2 H+ + Diphosphate  (cytosol)
   MetaNetX MNXR100454

3. Diaminohydroxyphosphoribosylaminopyrimidine deaminase
   2 5 Diamino 6 hydroxy 4 5 phosphoribosylamino pyrimidine + H2O + H+ → 5-Amino-6-(5'-phosphoribosylamino)uracil + Ammonium  (cytosol)
   Genes: k141_68_44
   MetaNetX MNXR97430

Genes: k141_110_51, k141_176_78, k141_59_9, k141_68_44